One subsystem of finalModels (diCenzo-GC/S_meliloti_pSymA_swapping), a genome-scale metabolic model of an organism or community that the file does not name: 8 reactions and 11 genes.
The model file names no subsystems; reactions are grouped by the subsystem or pathway that their identifiers have in BiGG, VMH, KEGG or MetaCyc, so a group may be only a fragment of its pathway.

- D-Mannose1-phosphate + GDP <=> H+ + Phosphate + GDP-mannose in the cytosol. GDP:D-mannose-1-phosphate guanylyltransferase (EC 2.7.7.22), encoded by smb21082.
- D-fructose-1-phosphate <=> Glycerone-phosphate + D-Glyceraldehyde in the cytosol. D-Fructose 1-phosphate D-glyceraldehyde-3-phosphate-lyase (EC 4.1.2.13), encoded by smb21192 or smb20199.
- L-Rhamnulose 1-phosphate <=> Glycerone-phosphate + L-Lactaldehyde in the cytosol. L-Rhamnulose-1-phosphate lactaldehyde-lyase (EC 4.1.2.19), encoded by smc02322 and smc02322.
- L-Rhamnose <=> L-Rhamnulose in the cytosol. L-Rhamnose ketol-isomerase (EC 5.3.1.14), encoded by smc02321.
- ATP + L-Rhamnulose <=> ADP + L-Rhamnulose 1-phosphate in the cytosol. ATP:L-rhamnulose 1-phosphotransferase (EC 2.7.1.5), encoded by smb20489.
- ATP + L-Rhamnulose <=> ADP + L-Rhamnulose 1-phosphate in the cytosol. ATP:L-rhamnulose 1-phosphotransferase (EC 2.7.1.5), encoded by smc03003.
- NAD + Sorbitol <=> H+ + NADH + D-Fructose in the cytosol. D-Glucitol:NAD+ 2-oxidoreductase (EC 1.1.1.124, 1.1.1.138, 1.1.1.14), encoded by sma1417 or smc02771 or smc01214.
- NAD + D-Mannitol <=> H+ + NADH + D-Fructose in the cytosol. D-Mannitol:NAD+ 2-oxidoreductase (EC 1.1.1.11, 1.1.1.124, 1.1.1.138), encoded by smc01500.

Genes: smb21082, smb20489, smb21192, smb20199, smc02321, sma1417, smc02771, smc01214, smc01500, smc02322, smc03003

Subsystem: Fructose and mannose metabolism